Lactobacillus jensenii SJ-7A-US (Tjmoutinho/Lactobacillus): genome-scale metabolic model of Lactobacillus jensenii
File 575607.3.xml in the GitHub repository Tjmoutinho/Lactobacillus.

The model has 838 reactions, 896 metabolites and 374 genes. Metabolites by compartment: cytosol 804, extracellular 92.
The model file names no subsystems; reactions are grouped by the subsystem or pathway that their identifiers have in BiGG, VMH, KEGG or MetaCyc, so a group may be only a fragment of its pathway.

Subsystems (reactions, genes):
- Reactions with no subsystem: 236, 165
- Transport: 99, 63
- Exchange and demand reactions: 93, 0
- Purine metabolism: 37, 24
- Pyrimidine metabolism: 36, 25
- Porphyrin and chlorophyll metabolism: 17, 2
- Glycolysis / Gluconeogenesis: 16, 19
- Fatty acid elongation: 13, 2
- Amino sugar and nucleotide sugar metabolism: 12, 10
- Pentose phosphate pathway: 11, 13
- Galactose metabolism: 10, 13
- Starch and sucrose metabolism: 9, 7
- Terpenoid backbone biosynthesis: 9, 8
- Pantothenate and CoA biosynthesis: 8, 3
- Primary bile acid biosynthesis: 8, 3
- Riboflavin metabolism: 8, 5
- Glycerophospholipid metabolism: 8, 6
- Pyruvate metabolism: 8, 8
- One carbon pool by folate: 8, 5
- Peptidoglycan biosynthesis: 7, 5
- Alanine, aspartate and glutamate metabolism: 7, 6
- Arginine and proline metabolism: 7, 5
- Pentose and glucuronate interconversions: 7, 7
- Ubiquinone and other terpenoid-quinone biosynthesis: 7, 1
- Nicotinate and nicotinamide metabolism: 7, 6
- Cysteine and methionine metabolism: 6, 4
- Glycine, serine and threonine metabolism: 6, 7
- Fructose and mannose metabolism: 6, 6
- Anthocyanin biosynthesis: 6, 1
- Thiamine metabolism: 6, 5
- Valine, leucine and isoleucine degradation: 5, 2
- Atrazine degradation: 4, 3
- Retinol metabolism: 4, 3
- Propanoate metabolism: 4, 3
- Benzoate degradation: 3, 2
- alpha-Linolenic acid metabolism: 3, 1
- Fatty Acid Degradation: 3, 4
- Carbon fixation in photosynthetic organisms: 3, 4
- Chloroalkane and chloroalkene degradation: 3, 3
- Lysine biosynthesis: 3, 0
- Drug metabolism - cytochrome P450: 3, 2
- Glutathione metabolism: 3, 3
- D-Glutamine and D-glutamate metabolism: 3, 2
- Methane metabolism: 2, 4
- Vitamin B6 metabolism: 2, 1
- Taurine and hypotaurine metabolism: 2, 2
- Phenylalanine metabolism: 2, 2
- Steroid biosynthesis: 2, 1
- Citrate cycle (TCA cycle): 2, 2
- Histidine metabolism: 2, 2
- Phenylalanine, tyrosine and tryptophan biosynthesis: 2, 2
- Ether lipid metabolism: 2, 1
- Naphthalene degradation: 2, 2
- D-Alanine metabolism: 2, 2
- Glyoxylate and dicarboxylate metabolism: 2, 2
- Carotenoid biosynthesis: 2, 2
- Glycerolipid metabolism: 2, 3
- Tyrosine metabolism: 2, 3
- Folate biosynthesis: 2, 1
- Fatty acid biosynthesis: 2, 0
- superpathway of chorismate metabolism: 2, 0
- (aminomethyl)phosphonate degradation: 1, 1
- beta-Alanine metabolism: 1, 1
- Phosphonate and phosphinate metabolism: 1, 1
- pyruvate fermentation to opines: 1, 1
- poly(ribitol phosphate) wall teichoic acid biosynthesis I (B. subtilis): 1, 1
- Sphingolipid metabolism: 1, 1
- fructan biosynthesis: 1, 1
- glycerol degradation I: 1, 2
- citrate lyase activation: 1, 1
- Clavulanic acid biosynthesis: 1, 1
- acetyl-CoA fermentation to butanoate II: 1, 1
- Synthesis and degradation of ketone bodies: 1, 1
- Lysine degradation: 1, 0
- Butanoate metabolism: 1, 1
- Streptomycin biosynthesis: 1, 2
- rubber biosynthesis: 1, 1
- Nitrogen metabolism: 1, 1
- sophoraflavanone G biosynthesis: 1, 1
- glycerol degradation V: 1, 3
- heterolactic fermentation: 1, 1
- ATP biosynthesis: 1, 4
- Lipopolysaccharide biosynthesis: 1, 1
- superpathway of methylglyoxal degradation: 1, 2
- aerobic respiration I (cytochrome c): 1, 2
- dibenzothiophene desulfurization: 1, 1
- Geraniol degradation: 1, 1
- Toluene degradation: 1, 1
- Cyanoamino acid metabolism: 1, 1
- Metabolism of xenobiotics by cytochrome P450: 1, 2
- Ascorbate and aldarate metabolism: 1, 1
- Glycosphingolipid biosynthesis - ganglio series: 1, 1
- vicianin bioactivation: 1, 1
- Drug metabolism - other enzymes: 1, 1
- C5-Branched dibasic acid metabolism: 1, 1
- sedoheptulose bisphosphate bypass: 1, 3
- pentose phosphate pathway (oxidative branch) I: 1, 1
- superpathway of pentose and pentitol degradation: 1, 1
- enterobacterial common antigen biosynthesis: 1, 0
- L-leucine degradation I: 1, 0
- L-isoleucine degradation I: 1, 0

Biomass reaction GramPositiveBiomass auto biomass: 41.2914 ATP + 0.00793966 NAD + 0.00793966 NADP + 0.00793966 CoA + 0.00793966 FAD + 0.00793966 Pyridoxal phosphate + 0.00793966 S-Adenosyl-L-methionine + 0.261005 L-Glutamate + 0.00793966 Heme + 0.00793966 Mn2+ + 0.409331 Glycine + 0.00793966 Zn2+ + 0.267561 L-Alanine + 0.0424026 GTP + 0.323695 L-Lysine + 0.148326 L-Aspartate + 0.00793966 GSH + 0.00793966 Sulfate + 0.193398 L-Arginine + 0.0261242 CTP + 0.261005 L-Glutamine + 0.216753 L-Serine + 0.00793966 TPP + 0.00793966 Cu2+ + 0.113498 L-Methionine + 0.0282247 UTP + 0.00793966 Ca2+ + 0.0544956 L-Tryptophan + 0.176189 L-Phenylalanine + 41.257 H+ + 0.11104 L-Tyrosine + 0.056954 L-Cysteine + 0.00793966 Tetrahydrofolate + 0.00793966 Cl- + 0.34746 L-Leucine + 0.0176856 dATP + 0.00793966 Putrescine + 0.0819482 L-Histidine + 0.161028 L-Proline + 0.148326 L-Asparagine + 0.00793966 Co2+ + 0.307716 L-Valine + 0.186842 L-Threonine + 0.00793966 Calomide + 0.00793966 10-Formyltetrahydrofolate + 0.00793966 K+ + 0.00793966 Riboflavin + 0.0091922 dGTP + 0.00793966 Mg + 0.00793966 Spermidine + 0.270429 L-Isoleucine + 0.00793966 5-Methyltetrahydrofolate + 0.0091922 dCTP + 0.0176856 TTP + 0.00793966 Siroheme + 0.00180606 Bactoprenyl diphosphate + 0.00793966 Fe2+ + 0.00793966 fe3 + 0.00180606 tcam + 0.00793966 ACP + 0.00793966 2-Demethylmenaquinone 8 + 0.00793966 Menaquinone 8 + 0.00858713 phosphatidylethanolamine dioctadecanoyl + 0.00858713 Phosphatidylglycerol dioctadecanoyl + 0.00793966 Ubiquinone-8 + 0.00180606 Peptidoglycan polymer (n subunits) + 0.00180606 glycerol teichoic acid (n=45), linked, unsubstituted + 0.00180606 glycerol teichoic acid (n=45), linked, D-ala substituted + 0.00180606 glycerol teichoic acid (n=45), linked, glucose substituted + 0.00858713 Diisoheptadecanoylphosphatidylethanolamine + 0.00858713 Dianteisoheptadecanoylphosphatidylethanolamine + 0.00858713 Diisoheptadecanoylphosphatidylglycerol + 0.00858713 Dianteisoheptadecanoylphosphatidylglycerol + 0.00180606 Stearoyllipoteichoic acid (n=24), linked, unsubstituted + 0.00180606 Isoheptadecanoyllipoteichoic acid (n=24), linked, unsubstituted + 0.00180606 Anteisoheptadecanoyllipoteichoic acid (n=24), linked, unsubstituted + 0.00180606 Stearoyllipoteichoic acid (n=24), linked, glucose substituted + 0.00180606 Isoheptadecanoyllipoteichoic acid (n=24), linked, glucose substituted + 0.00180606 Anteisoheptadecanoyllipoteichoic acid (n=24), linked, glucose substituted + 0.00180606 Stearoyllipoteichoic acid (n=24), linked, N-acetyl-D-glucosamine + 0.00180606 Isoheptadecanoyllipoteichoic acid (n=24), linked, N-acetyl-D-glucosamine + 0.00180606 Anteisoheptadecanoyllipoteichoic acid (n=24), linked, N-acetyl-D-glucosamine + 0.00180606 Stearoyllipoteichoic acid (n=24), linked, D-alanine substituted + 0.00180606 Isoheptadecanoyllipoteichoic acid (n=24), linked, D-alanine substituted + 0.00180606 Anteisoheptadecanoyllipoteichoic acid (n=24), linked, D-alanine substituted + 0.00858713 Stearoylcardiolipin (B. subtilis) + 0.00858713 Isoheptadecanoylcardiolipin (B. subtilis) + 0.00858713 Anteisoheptadecanoylcardiolipin (B. subtilis) + Protein biosynthesis + DNA replication + RNA transcription => 45.354 H2O + 41.257 ADP + 41.2491 Phosphate + 0.184902 PPi + 0.00793966 Dimethylbenzimidazole + 0.00793966 Cobinamide + Biomass + 0.00793966 apo-ACP + 0.00722423 Peptidoglycan polymer (n-1 subunits)